# Cardiolipin Biosynthesis CL(18:2(9Z,12Z)/20:5(5Z,8Z,11Z,14Z,17Z)/22:6(4Z,7Z,10Z,13Z,16Z,19Z)/16:1(9Z)) (SMP0218483)

Organism: Homo sapiens
Category: Metabolite Pathway / Metabolic

## Description
Cardiolipin (CL) is an important component of the inner mitochondrial membrane where it constitutes about 20% of the total lipid composition. It is essential for the optimal function of numerous enzymes that are involved in mitochondrial energy metabolism (Wikipedia). Cardiolipin biosynthesis occurs mainly in the mitochondria, but there also exists an alternative synthesis route for CDP-diacylglycerol that takes place in the endoplasmic reticulum. This second route may supplement this pathway. All membrane-localized enzymes are coloured dark green in the image. First, dihydroxyacetone phosphate (or glycerone phosphate) from glycolysis is used by the cytosolic enzyme glycerol-3-phosphate dehydrogenase [NAD(+)] to synthesize sn-glycerol 3-phosphate. Second, the mitochondrial outer membrane enzyme glycerol-3-phosphate acyltransferase esterifies an acyl-group to the sn-1 position of sn-glycerol 3-phosphate to form 1-acyl-sn-glycerol 3-phosphate (lysophosphatidic acid or LPA). Third, the enzyme 1-acyl-sn-glycerol-3-phosphate acyltransferase converts LPA into phosphatidic acid (PA or 1,2-diacyl-sn-glycerol 3-phosphate) by esterifying an acyl-group to the sn-2 position of the glycerol backbone. PA is then transferred to the inner mitochondrial membrane to continue cardiolipin synthesis. Fourth, magnesium-dependent phosphatidate cytidylyltransferase catalyzes the conversion of PA into CDP-diacylglycerol. Fifth, CDP-diacylglycerol--glycerol-3-phosphate 3-phosphatidyltransferase synthesizes phosphatidylglycerophosphate (PGP). Sixth, phosphatidylglycerophosphatase and protein-tyrosine phosphatase dephosphorylates PGP to form phosphatidylglycerol (PG). Last, cardiolipin synthase catalyzes the synthesis of cardiolipin by transferring a phosphatidyl group from a second CDP-diacylglycerol to PG. It requires a divalent metal cation cofactor.

## References
PMID 16678169, PMID 21173190, PMID 22409430, PMID 18238778, PMID 16460752, PMID 24549054, PMID 7772607, PMID 14702039, PMID 17974005